Glycerophospholipid metabolism in Megamonas hypermegale ART12/1
Subsystem of 657316.3 (emmamglass/Bacterial_Pathogens_GENRE_Database), a genome-scale metabolic model of Megamonas hypermegale ART12/1. It holds 10 reactions and 8 genes.
The model file names no subsystems; reactions are grouped by the subsystem or pathway that their identifiers have in BiGG, VMH, KEGG or MetaCyc, so a group may be only a fragment of its pathway.
The model names genes by KEGG entries, such as mhg:MHY_28080. These are probably homologs, not this organism's own genes.

- Glycerophosphoethanolamine + H2O -> Aminoethanol + H+ + Glycerol-3-phosphate in the cytosol. Glycerophosphodiester phosphodiesterase (Glycerophosphoethanolamine) (EC 3.1.4.2, 3.1.4.46), encoded by mhg:MHY_28080 or mfun:GXM21_01175.
- NAD + Glycerol-3-phosphate <-> NADH + H+ + Glycerone-phosphate in the cytosol. 1.1.1.8-RXN (EC 1.1.1.94), encoded by mhg:MHY_04740.
- NADP + Glycerol-3-phosphate <-> NADPH + H+ + Glycerone-phosphate in the cytosol. Glycerol-3-Phosphate Dehydrogenase (Nad(P)+)-(Nadp) (EC 1.1.1.94), encoded by mhg:MHY_04740.
- Glycerophosphocholine + H2O -> Choline + H+ + Glycerol-3-phosphate in the cytosol. Sn-Glycero-3-Phosphocholine Glycerophosphohydrolase (EC 3.1.4.2, 3.1.4.46), encoded by mhg:MHY_28080 or mfun:GXM21_01175.
- 1,2-diacyl-sn-glycerol 3-phosphate + CTP <-> CDP-diacylglycerol + PPi in the cytosol. CTP:phosphatidate cytidyltransferase (EC 2.7.7.41), encoded by mfun:GXM21_04205.
- 2 Phosphatidylglycerol <-> Cardiolipin + Glycerol in the cytosol. cardiolipin synthase (EC 2.7.8.-), encoded by xph:XppCFBP6546_13635.
- H+ + ps_BS <-> CO2 + Phosphatidylethanolamine in the cytosol. Phsophatidyl-L-serine carboxy-lyase (EC 4.1.1.65), encoded by mhg:MHY_23170 or lwl:FHG68_12300.
- Phosphatidylethanolamine + S-Adenosyl-L-methionine <-> Phosphatidyl-N-methylethanolamine + S-Adenosyl-homocysteine + H+ in the cytosol. S-Adenosyl-L-methionine:phosphatidylethanolamine N-methyltransferase (EC 2.1.1.17), encoded by acz:Acaty_c0539.
- Phosphatidyl-N-dimethylethanolamine + S-Adenosyl-L-methionine <-> Lecithin + S-Adenosyl-homocysteine + H+ in the cytosol. S-Adenosyl-L-Methionine:Phosphatidyl-N-Dimethylethanolamine N-Methyltransferase (EC 2.1.1.71), encoded by acz:Acaty_c0539.
- S-Adenosyl-L-methionine + Phosphatidyl-N-methylethanolamine <-> S-Adenosyl-homocysteine + H+ + Phosphatidyl-N-dimethylethanolamine in the cytosol. Phosphatidyl-N-Methylethanolamine N-Methyltransferase (EC 2.1.1.71), encoded by acz:Acaty_c0539.

Genes: mhg:MHY_28080, mfun:GXM21_01175, mfun:GXM21_04205, mhg:MHY_04740, acz:Acaty_c0539, xph:XppCFBP6546_13635, mhg:MHY_23170, lwl:FHG68_12300